One subsystem of AGORA 1.03 Prevotella nigrescens ATCC 33563, a genome-scale metabolic model of Prevotella nigrescens ATCC 33563: 6 reactions and 6 genes.

1. Erythrose 4-phosphate dehydrogenase, EC 1.2.1.72
   D-Erythrose 4-phosphate + Water + Nicotinamide adenine dinucleotide ⇌ 4-Phospho-D-erythronate + 2 proton + Nicotinamide adenine dinucleotide - reduced  (cytosol)
   Genes: 997352.4.peg.855

2. Erythronate 4-phosphate (4per) dehydrogenase, EC 1.1.1.290
   4-Phospho-D-erythronate + Nicotinamide adenine dinucleotide ⇌ proton + Nicotinamide adenine dinucleotide - reduced + 2-Oxo-3-hydroxy-4-phosphobutanoate  (cytosol)
   Genes: 997352.4.peg.677 or 997352.4.peg.860

3. O-Phospho-4-hydroxy-L-threonine:2-oxoglutarate aminotransferase, EC 2.6.1.52
   L-glutamate(1-) + 2-Oxo-3-hydroxy-4-phosphobutanoate ⇌ 2-Oxoglutarate + O-Phospho-4-hydroxy-L-threonine  (cytosol)
   Genes: 997352.4.peg.861

4. NAD-dependent threonine 4-phosphate dehydrogenase
   Nicotinamide adenine dinucleotide + O-Phospho-4-hydroxy-L-threonine ⇌ 2-Amino-3-oxo-4-phosphonooxybutyrate + proton + Nicotinamide adenine dinucleotide - reduced  (cytosol)
   Genes: g.28899.CDS.430 or g.28899.CDS.430

5. 4-hydroxythreonine-4-phosphate dehydrogenase
   2-Amino-3-oxo-4-phosphonooxybutyrate + proton → 3-Amino-2-oxopropyl phosphate + carbon dioxide  (cytosol)
   Genes: g.28899.CDS.430

6. Pyridoxine biosynthesis glutamine amidotransferase
   Glyceraldehyde 3-phosphate + L-glutamine + D-ribulose 5-phosphate(2-) → L-glutamate(1-) + 3 Water + proton + hydrogenphosphate + Pyridoxal 5-phosphate  (cytosol)
   Genes: 997352.4.peg.1560

Subsystem: Vitamin B6 metabolism